gapseq_com (YunliEricHsieh/IMIC): salicortin biosynthesis
Organism: an organism or community that the file does not name
16 reactions and 18 genes.
The model file names no subsystems; reactions are grouped by the subsystem or pathway that their identifiers have in BiGG, VMH, KEGG or MetaCyc, so a group may be only a fragment of its pathway.

1. 4-hydroxybenzaldehyde:NAD+ oxidoreductase
   p-Hydroxybenzaldehyde-c0 + NAD-c0 + H2O-c0 -> 2 H+-c0 + NADH-c0 + 4-Hydroxybenzoate-c0  (c 8)
   Genes: HLX50_23620

2. 4-hydroxybenzaldehyde:NAD+ oxidoreductase
   2 H+-c0 + NADH-c0 + 4-Hydroxybenzoate-c0 -> p-Hydroxybenzaldehyde-c0 + NAD-c0 + H2O-c0  (c 8)
   Genes: (HLX50_04115 or HLX50_09800) and HLX50_04855

3. Benzaldehyde:NAD+ oxidoreductase
   Benzaldehyde-c0 + NAD-c0 + H2O-c0 -> 2 H+-c0 + NADH-c0 + Benzoate-c0  (c 8)
   Genes: HLX50_19120

4. Benzaldehyde:NAD+ oxidoreductase
   2 H+-c0 + NADH-c0 + Benzoate-c0 -> Benzaldehyde-c0 + NAD-c0 + H2O-c0  (c 8)
   Genes: HLX50_04535

5. Phenylethylalcohol:NAD+ oxidoreductase
   2-phenylethanol-c0 + NAD-c0 -> H+-c0 + NADH-c0 + alpha-Tolualdehyde-c0  (c 8)
   Genes: HLX50_00920

6. Phenylethylalcohol:NAD+ oxidoreductase
   H+-c0 + NADH-c0 + alpha-Tolualdehyde-c0 -> 2-phenylethanol-c0 + NAD-c0  (c 8)
   Genes: HLX50_20835

7. 4-Hydroxyphenylethanol:NAD+ oxidoreductase
   Tyrosol-c0 + NAD-c0 -> H+-c0 + NADH-c0 + 4-Hydroxyphenylacetaldehyde-c0  (c 8)
   Genes: HLX50_01005

8. 4-Hydroxyphenylethanol:NAD+ oxidoreductase
   H+-c0 + NADH-c0 + 4-Hydroxyphenylacetaldehyde-c0 -> Tyrosol-c0 + NAD-c0  (c 8)
   Genes: HLX50_08110

9. 3-hydroxybenzaldehyde:NAD+ oxidoreductase
   3-Hydroxybenzaldehyde-c0 + NAD-c0 + H2O-c0 -> 2 H+-c0 + NADH-c0 + 3-Hydroxybenzoate-c0  (c 8)
   Genes: HLX50_10105

10. 3-hydroxybenzaldehyde:NAD+ oxidoreductase
   2 H+-c0 + NADH-c0 + 3-Hydroxybenzoate-c0 -> 3-Hydroxybenzaldehyde-c0 + NAD-c0 + H2O-c0  (c 8)
   Genes: HLX50_23170

11. p-Methylbenzaldehyde:NADP+ oxidoreductase
   p-Tolualdehyde-c0 + NADP-c0 + H2O-c0 -> 2 H+-c0 + Toluate-c0 + NADPH-c0  (c 8)

12. p-Methylbenzaldehyde:NADP+ oxidoreductase
   2 H+-c0 + Toluate-c0 + NADPH-c0 -> p-Tolualdehyde-c0 + NADP-c0 + H2O-c0  (c 8)
   Genes: HLX50_19090

13. R05663
   NADP-c0 + o-Tolualdehyde-c0 + H2O-c0 -> 2 H+-c0 + o-Toluate-c0 + NADPH-c0  (c 8)
   Genes: HLX50_05030

14. R05663
   2 H+-c0 + o-Toluate-c0 + NADPH-c0 -> NADP-c0 + o-Tolualdehyde-c0 + H2O-c0  (c 8)
   Genes: HLX50_07895 or HLX50_19220

15. R05664
   m-Tolualdehyde-c0 + NADP-c0 + H2O-c0 -> 2 H+-c0 + m-toluate-c0 + NADPH-c0  (c 8)
   Genes: HLX50_10095

16. R05664
   2 H+-c0 + m-toluate-c0 + NADPH-c0 -> m-Tolualdehyde-c0 + NADP-c0 + H2O-c0  (c 8)
   Genes: HLX50_07855